Cofactor and Prosthetic Group Metabolism in an organism or community that the file does not name
Subsystem of GCF_964241105.1 (pascalaldo/bigg_models_data), a genome-scale metabolic model of an organism or community that the file does not name. It holds 13 reactions and 16 genes.
The model file names no subsystems; reactions are grouped by the subsystem or pathway that their identifiers have in BiGG, VMH, KEGG or MetaCyc, so a group may be only a fragment of its pathway.

- 4-(cytidine 5'-diphospho)-2-C-methyl-D-erythritol + ATP → 2-phospho-4-(cytidine 5'-diphospho)-2-C-methyl-D-erythritol + ADP + H+ in the cytosol. 4-(cytidine 5'-diphospho)-2-C-methyl-D-erythritol kinase, encoded by CLOINNGCF_964241105_09855.
- ATP + GTP → AMP + Guanosine 3'-diphosphate 5'-triphosphate + H+ in the cytosol. ATP:GTP 3'-diphosphotransferase (EC 2.7.6.5), encoded by CLOINNGCF_964241105_02190.
- ATP + Nicotinamide adenine dinucleotide → ADP + Nicotinamide adenine dinucleotide phosphate + H+ in the cytosol. NAD kinase, encoded by CLOINNGCF_964241105_09355.
- Phosphate + N Ribosylnicotinamide ⇌ Nicotinamide + Alpha-D-Ribose 1-phosphate + H+ in the cytosol. Purine-nucleoside phosphorylase, encoded by CLOINNGCF_964241105_17295.
- D-4'-Phosphopantothenate + CTP + L-Cysteine → N-((R)-4-Phosphopantothenoyl)-L-cysteine + CMP + Diphosphate + H+ in the cytosol. Phosphopantothenate-cysteine ligase, encoded by CLOINNGCF_964241105_07830.
- ATP + Pyridoxal → ADP + Pyridoxal 5'-phosphate + H+ in the cytosol. Pyridoxal kinase, no gene assigned.
- Fe2+ + Staphyloferrin A ⇌ Iron bound extracellular staphyloferrin A in the extracellular space. Staphyloferrin A Mediated Iron Acquisition, encoded by CLOINNGCF_964241105_01205.
- Fe2+ + Staphyloferrin B ⇌ Iron bound extracellular staphyloferrin B in the extracellular space. Staphyloferrin B Mediated Iron Acquisition, encoded by CLOINNGCF_964241105_01205.
- Hydrogen peroxide + Reduced thioredoxin → 2 H2O + Oxidized thioredoxin in the cytosol. Hydrogen peroxide reductase (thioredoxin) (EC 1.11.1.15, 1.11.1.16), encoded by CLOINNGCF_964241105_03990 or CLOINNGCF_964241105_08535 or CLOINNGCF_964241105_09165 or CLOINNGCF_964241105_10700 or CLOINNGCF_964241105_15195 or (CLOINNGCF_964241105_01135 and CLOINNGCF_964241105_10700) or (CLOINNGCF_964241105_03990 and CLOINNGCF_964241105_15195) or (CLOINNGCF_964241105_09165 and CLOINNGCF_964241105_15195) or (CLOINNGCF_964241105_11740 and CLOINNGCF_964241105_15195).
- ATP + L-Cysteine + 1-deoxy-D-xylulose 5-phosphate + L-Tyrosine → 4-Hydroxy-benzyl alcohol + 4-Methyl-5-(2-phosphoethyl)-thiazole + L-Alanine + AMP + CO2 + H2O + Diphosphate + H+ in the cytosol. Thiazole phosphate synthesis, encoded by CLOINNGCF_964241105_00860.
- ATP + Thiamin → AMP + Thiamine diphosphate + H+ in the cytosol. Thiamine diphosphokinase, encoded by CLOINNGCF_964241105_19065.
- N-Lipoyl gcvh-L protein + Nicotinamide adenine dinucleotide → N-Lipoyl ADP-ribose gcvh-L protein + Nicotinamide in the cytosol. GcvH-L complex ADP ribosylation, no gene assigned.
- N-Lipoyl ADP-ribose gcvh-L protein + H2O → ADPribose + N-Lipoyl gcvh-L protein + H+ in the cytosol. GcvH-L complex reverse ADP ribosylation, encoded by CLOINNGCF_964241105_09915.

Genes: CLOINNGCF_964241105_09855, CLOINNGCF_964241105_09915, CLOINNGCF_964241105_02190, CLOINNGCF_964241105_09355, CLOINNGCF_964241105_17295, CLOINNGCF_964241105_07830, CLOINNGCF_964241105_01205, CLOINNGCF_964241105_03990, CLOINNGCF_964241105_08535, CLOINNGCF_964241105_09165, CLOINNGCF_964241105_10700, CLOINNGCF_964241105_15195, CLOINNGCF_964241105_01135, CLOINNGCF_964241105_11740, CLOINNGCF_964241105_00860, CLOINNGCF_964241105_19065